AGORA2 Salmonella enterica subsp enterica serovar Heidelberg str CFSAN00322: genome-scale metabolic model of Salmonella enterica subsp enterica serovar Heidelberg str CFSAN00322 (version 2.01)
AGORA2 reconstructs the metabolism of human-associated microbes: drafts from KBase/ModelSEED refined with the DEMETER pipeline (Heinken et al. 2023, PMID 36658342).

The model has 1912 reactions, 1559 metabolites and 943 genes. Metabolites by compartment: cytosol 1165, extracellular space 197, periplasm 197.

Subsystems (reactions, genes):
- Transport, periplasmatic: 423, 0
- Exchange/demand reaction: 215, 103
- Glycerophospholipid metabolism: 189, 26
- Fatty acid synthesis: 127, 9
- Nucleotide interconversion: 75, 43
- Glycolysis/gluconeogenesis: 36, 37
- Vitamin B12 metabolism: 36, 28
- Cell wall biosynthesis: 35, 23
- Arginine and proline metabolism: 33, 31
- Valine, leucine, and isoleucine metabolism: 31, 33
- Reactions with no subsystem: 31, 18
- Lipopolysaccharide biosynthesis: 30, 23
- Pentose phosphate pathway: 28, 30
- Ubiquinone and other terpenoid-quinone biosynthesis: 24, 18
- Pyruvate metabolism: 24, 30
- Folate metabolism: 23, 17
- Pyrimidine synthesis: 23, 17
- Citric acid cycle: 22, 34
- Starch and sucrose metabolism: 21, 14
- Methionine and cysteine metabolism: 20, 22
- Fructose and mannose metabolism: 19, 20
- Peptide metabolism: 18, 6
- Glycine, serine, alanine, and threonine metabolism: 18, 24
- NAD metabolism: 18, 17
- Biotin metabolism: 17, 9
- Aminosugar metabolism: 17, 18
- Histidine metabolism: 17, 15
- Pentose and glucuronate interconversions: 16, 19
- Lysine metabolism: 15, 12
- Terpenoid backbone biosynthesis: 15, 9
- Tyrosine metabolism: 14, 15
- Vitamin B6 metabolism: 13, 13
- Purine catabolism: 13, 12
- Purine synthesis: 13, 11
- Thiamine metabolism: 13, 14
- Vitamin B2 metabolism: 13, 13
- Drug metabolism: 12, 3
- Pyrimidine catabolism: 12, 8
- Propanoate metabolism: 11, 15
- CoA synthesis: 11, 11
- Phenylalanine metabolism: 11, 19
- Glyoxylate and dicarboxylate metabolism: 11, 21
- Butanoate metabolism: 10, 10
- Fatty acid oxidation: 10, 7
- Alanine and aspartate metabolism: 10, 15
- Tryptophan metabolism: 9, 12
- Heme synthesis: 9, 8
- Galactose metabolism: 9, 10
- Glutathione metabolism: 8, 11
- Glutamate metabolism: 8, 12
- Urea cycle: 7, 10
- Ascorbate and aldarate metabolism: 6, 4
- Sulfur metabolism: 6, 8
- Unassigned: 6, 12
- Others: 5, 6
- Beta-alanine metabolism: 4, 3
- Nucleotide salvage pathway: 4, 4
- Cholesterol metabolism: 4, 3
- Tetrahydrobiopterin metabolism: 3, 2
- Plant polysaccharide degradation: 3, 1
- Inositol phosphate metabolism: 3, 1
- Nitrogen metabolism: 3, 2
- ROS detoxification: 3, 7
- Methane metabolism: 2, 3
- Biosynthesis of siderophore group nonribosomal peptides: 2, 2
- Nucleotide sugar metabolism: 2, 4
- tRNA Charging: 2, 2
- Carbon fixation pathways in prokaryotes: 1, 2
- Phosphonate and phosphinate metabolism: 1, 1
- Aminobenzoate degradation: 1, 2
- Transport, extracellular: 1, 0
- Miscellaneous: 1, 1
- Squalene and cholesterol synthesis: 1, 1
- Aminophosphonate metabolism: 1, 1
- Oxidative phosphorylation: 1, 1
- Lipoate metabolism: 1, 2
- Selenoamino acid metabolism: 1, 1
- Naphthalene degradation: 1, 1